One subsystem of BiGGr 1441627_14, a genome-scale metabolic model of Escherichia coli str. Sanji (genome 1441627.14): 26 reactions and 21 genes.
The model file names no subsystems; reactions are grouped by the subsystem or pathway that their identifiers have in BiGG, VMH, KEGG or MetaCyc, so a group may be only a fragment of its pathway.

1. dihydroorotase, EC 3.5.2.3
   (S)-dihydroorotate + H2O <-> N-carbamoyl-L-aspartate(2-) + hydron  (cytosol)
   Genes: CNLHDLOB_01122

2. orotidine-5'-phosphate decarboxylase, EC 4.1.1.23
   hydron + orotidine 5'-phosphate(3-) -> CO2 + uridine 5'-monophosphate(2-)  (cytosol)
   Genes: CNLHDLOB_01386

3. GMP reductase, EC 1.7.1.7
   guanosine 5'-monophosphate(2-) + 2 hydron + NADPH(4-) -> IMP(2-) + NADP(3-) + ammonium  (cytosol)
   Genes: CNLHDLOB_00100

4. IMP cyclohydrolase, EC 2.1.2.3, 3.5.4.10
   H2O + IMP(2-) <-> 5-formamido-1-(5-phospho-D-ribosyl)imidazole-4-carboxamide(2-)  (cytosol)
   Genes: CNLHDLOB_04188

5. phosphoribosylaminoimidazolecarboxamide formyltransferase, EC 2.1.2.3
   (6R)-10-formyltetrahydrofolate(2-) + 5-amino-1-(5-phospho-D-ribosyl)imidazole-4-carboxamide(2-) <-> 5-formamido-1-(5-phospho-D-ribosyl)imidazole-4-carboxamide(2-) + (6S)-5,6,7,8-tetrahydrofolate(2-)  (cytosol)
   Genes: CNLHDLOB_04188

6. phosphoribosylglycinamide formyltransferase, EC 2.1.2.2
   (6R)-10-formyltetrahydrofolate(2-) + N(1)-(5-phospho-beta-D-ribosyl)glycinamide(1-) <-> N(2)-formyl-N(1)-(5-phospho-beta-D-ribosyl)glycinamide(2-) + hydron + (6S)-5,6,7,8-tetrahydrofolate(2-)  (cytosol)
   Genes: CNLHDLOB_02545

7. phosphoribosylformylglycinamidine synthase, EC 6.3.5.3
   ATP(4-) + N(2)-formyl-N(1)-(5-phospho-beta-D-ribosyl)glycinamide(2-) + L-glutamine + H2O -> ADP(3-) + 2-formamido-N(1)-(5-O-phosphonato-beta-D-ribosyl)acetamidine + L-glutamate(1-) + hydron + phosphate  (cytosol)
   Genes: CNLHDLOB_02603

8. phosphoribosylglycinamide synthase, EC 6.3.4.13
   ATP(4-) + glycine + 5-phospho-beta-D-ribosylaminium(1-) <-> ADP(3-) + N(1)-(5-phospho-beta-D-ribosyl)glycinamide(1-) + hydron + phosphate  (cytosol)
   Genes: CNLHDLOB_04187

9. GAR transformylase-T, EC 2.1.2, 2.1.2.-
   ATP(4-) + formate + N(1)-(5-phospho-beta-D-ribosyl)glycinamide(1-) -> ADP(3-) + N(2)-formyl-N(1)-(5-phospho-beta-D-ribosyl)glycinamide(2-) + hydron + phosphate  (cytosol)
   Genes: CNLHDLOB_01897

10. IMP dehydrogenase, EC 1.1.1.205
   H2O + IMP(2-) + NAD(1-) -> hydron + NADH(2-) + 5'-xanthylate(2-)  (cytosol)
   Genes: CNLHDLOB_02554

11. GMP synthase, EC 6.3.5.2
   ATP(4-) + L-glutamine + H2O + 5'-xanthylate(2-) -> adenosine 5'-monophosphate(2-) + L-glutamate(1-) + guanosine 5'-monophosphate(2-) + 2 hydron + diphosphate(3-)  (cytosol)
   Genes: CNLHDLOB_02553

12. adenylsuccinate lyase, EC 4.3.2.2
   N(6)-(1,2-dicarboxylatoethyl)-AMP(4-) <-> adenosine 5'-monophosphate(2-) + fumarate(2-)  (cytosol)
   Genes: CNLHDLOB_01248

13. adenylosuccinate lyase, EC 4.3.2.2
   SAICAR(4-) <-> 5-amino-1-(5-phospho-D-ribosyl)imidazole-4-carboxamide(2-) + fumarate(2-)  (cytosol)
   Genes: CNLHDLOB_01248

14. Fumarate dependent DHORD, EC 1.3.98.1
   (S)-dihydroorotate + fumarate(2-) -> orotate + succinate(2-)  (cytosol)

15. orotate phosphoribosyltransferase, EC 2.4.2.10
   orotidine 5'-phosphate(3-) + diphosphate(3-) <-> orotate + 5-O-phosphonato-alpha-D-ribofuranosyl diphosphate(5-)  (cytosol)
   Genes: CNLHDLOB_03769

16. glutamine phosphoribosyldiphosphate amidotransferase, EC 2.4.2.14
   L-glutamine + H2O + 5-O-phosphonato-alpha-D-ribofuranosyl diphosphate(5-) -> L-glutamate(1-) + diphosphate(3-) + 5-phospho-beta-D-ribosylaminium(1-)  (cytosol)
   Genes: CNLHDLOB_02375

17. GMP synthase, EC 6.3.5.2
   ATP(4-) + ammonium + 5'-xanthylate(2-) -> adenosine 5'-monophosphate(2-) + guanosine 5'-monophosphate(2-) + 2 hydron + diphosphate(3-)  (cytosol)
   Genes: CNLHDLOB_02553

18. adenylosuccinate synthase, EC 6.3.4.4
   L-aspartate(1-) + GTP(4-) + IMP(2-) -> N(6)-(1,2-dicarboxylatoethyl)-AMP(4-) + GDP(3-) + 2 hydron + phosphate  (cytosol)
   Genes: CNLHDLOB_04443

19. dihydroorotic acid (menaquinone-8)
   (S)-dihydroorotate + menaquinone-8 -> menaquinol-8 + orotate  (cytosol)
   Genes: CNLHDLOB_01008

20. phosphoribosylaminoimidazole carboxylase (mutase rxn), EC 5.4.99.18
   5-amino-1-(5-phosphonato-D-ribosyl)imidazole-4-carboxylate <-> 5-carboxylatoamino-1-(5-O-phosphonato-D-ribosyl)imidazole(3-)  (cytosol)
   Genes: CNLHDLOB_00594

21. dihydoorotic acid dehydrogenase (quinone8)
   (S)-dihydroorotate + ubiquinone-8 -> orotate + ubiquinol-8  (cytosol)
   Genes: CNLHDLOB_01008

22. CTP synthase (glutamine), EC 6.3.4.2
   ATP(4-) + L-glutamine + H2O + UTP(4-) -> ADP(3-) + CTP(4-) + L-glutamate(1-) + 2 hydron + phosphate  (cytosol)
   Genes: CNLHDLOB_02795

23. phosphoribosylaminoimidazolesuccinocarboxamide synthase, EC 6.3.2.6
   5-amino-1-(5-phosphonato-D-ribosyl)imidazole-4-carboxylate + L-aspartate(1-) + ATP(4-) -> SAICAR(4-) + ADP(3-) + hydron + phosphate  (cytosol)
   Genes: CNLHDLOB_02520

24. yUMP synthetase
   D-ribofuranose 5-phosphate(2-) + uracil <-> H2O + pseudouridine 5'-phosphate(2-)  (cytosol)
   Genes: CNLHDLOB_02225

25. pseudouridine kinase
   ATP(4-) + pseudouridine -> ADP(3-) + hydron + pseudouridine 5'-phosphate(2-)  (cytosol)
   Genes: CNLHDLOB_02226

26. Purine Nucleoside Phorphoramidase
   N(epsilon)-(5'-guanylyl)-N(alpha)-acetyl-L-lysine methyl ester(1-) + H2O -> guanosine 5'-monophosphate(2-) + N(alpha)-acetyl-L-lysine methyl ester(1+)  (cytosol)
   Genes: CNLHDLOB_01164

Subsystem: Purine and Pyrimidine Biosynthesis